SRR9220388.asm1 (Gibbons-Lab/2021_microbiome_course_data): Terpenoid backbone biosynthesis
Organism: an organism or community that the file does not name
6 reactions and 6 genes.
The model file names no subsystems; reactions are grouped by the subsystem or pathway that their identifiers have in BiGG, VMH, KEGG or MetaCyc, so a group may be only a fragment of its pathway.

- 2-C-methyl-D-erythritol 2,4-cyclodiphosphate + Reduced ferredoxin + H+ <=> Oxidized ferredoxin + 1-hydroxy-2-methyl-2-(E)-butenyl 4-diphosphate + H2O in the cytosol. MECDPDH4E, encoded by k141_786_239.
- 1-hydroxy-2-methyl-2-(E)-butenyl 4-diphosphate + H+ + NADPH => Dimethylallyl diphosphate + H2O + NADP+ in the cytosol. 1-hydroxy-2-methyl-2-(E)-butenyl 4-diphosphate reductase (dmpp) (EC 1.17.1.2), encoded by k141_523_108.
- 1-hydroxy-2-methyl-2-(E)-butenyl 4-diphosphate + H+ + NADPH => H2O + Isopentenyl diphosphate + NADP+ in the cytosol. 1-hydroxy-2-methyl-2-(E)-butenyl 4-diphosphate reductase (ipdp) (EC 1.17.1.2), encoded by k141_523_108.
- Geranylgeranyl diphosphate + Isopentenyl diphosphate => All trans Pentaprenyl diphosphate + Diphosphate in the cytosol. Geranylgeranyltranstransferase (EC 2.5.1.81), encoded by k141_2889_215 or k141_2953_78 or k141_819_3.
- Isopentenyl diphosphate + All trans Pentaprenyl diphosphate => All trans Hexaprenyl diphosphate + Diphosphate in the cytosol. Trans pentaprenyltranstransferase (EC 2.5.1.-), encoded by k141_2889_215 or k141_819_3.
- 2-C-methyl-D-erythritol 2,4-cyclodiphosphate + NADPH => 1-hydroxy-2-methyl-2-(E)-butenyl 4-diphosphate + H2O + NADP+ in the cytosol. 2C-methyl-D-erythritol 2,4 cyclodiphosphate dehydratase, encoded by k141_3199_2.

Genes: k141_523_108, k141_2889_215, k141_2953_78, k141_819_3, k141_786_239, k141_3199_2